# O-Antigen nucleotide sugar biosynthesis - Acinetobacter sp. LUNF3
KEGG pathway acif00541
Organism: Acinetobacter sp. LUNF3 (Prokaryotes > Bacteria > other Gammaproteobacteria > Acinetobacter)
Genes are placed on KEGG's reference pathway by orthology. The organism may not use every step.
Only part of this genome's gene assignments is listed here.
Class: Metabolism > Glycan biosynthesis and metabolism

## CMP-KDO biosynthesis, ribulose-5P => CMP-KDO (module M00063, complete in this genome)
Step 1: D-Ribulose 5-phosphate <=> D-Arabinose 5-phosphate. D-Arabinose 5-phosphate <=> D-Ribulose 5-phosphate (R01530, EC 5.3.1.13). Catalysed by arabinose-5-phosphate isomerase: MN200_10320.
Step 2: D-Arabinose 5-phosphate => 3-Deoxy-D-manno-octulosonate 8-phosphate. 3-Deoxy-D-manno-octulosonate 8-phosphate + Orthophosphate <=> Phosphoenolpyruvate + D-Arabinose 5-phosphate + H2O (R03254, EC 2.5.1.55). Catalysed by 2-dehydro-3-deoxyphosphooctonate aldolase (KDO 8-P synthase): kdsA (MN200_09600).
Step 3: 3-Deoxy-D-manno-octulosonate 8-phosphate => 3-Deoxy-D-manno-octulosonate. 3-Deoxy-D-manno-octulosonate 8-phosphate + H2O <=> 3-Deoxy-D-manno-octulosonate + Orthophosphate (R03350, EC 3.1.3.45). Catalysed by 3-deoxy-D-manno-octulosonate 8-phosphate phosphatase (KDO 8-P phosphatase): MN200_10315.
Step 4: 3-Deoxy-D-manno-octulosonate => CMP-3-deoxy-D-manno-octulosonate. CTP + 3-Deoxy-D-manno-octulosonate <=> Diphosphate + CMP-3-deoxy-D-manno-octulosonate (R03351, EC 2.7.7.38). Catalysed by 3-deoxy-manno-octulosonate cytidylyltransferase (CMP-KDO synthetase): kdsB (MN200_07295).

## dTDP-L-Rha biosynthesis, Glc-1P => dTDP-L-Rha (module M00793, complete in this genome)
Step 1: D-Glucose 1-phosphate => dTDP-glucose. Reaction R02328.
Step 2: dTDP-glucose => dTDP-4-oxo-6-deoxy-D-glucose. dTDP-glucose <=> dTDP-4-oxo-6-deoxy-D-glucose + H2O (R06513, EC 4.2.1.46). Catalysed by dTDP-glucose 4,6-dehydratase: rfbB (MN200_00385).
Step 3: dTDP-4-oxo-6-deoxy-D-glucose <=> dTDP-4-dehydro-beta-L-rhamnose (R06514, EC 5.1.3.13). Catalysed by dTDP-4-dehydrorhamnose 3,5-epimerase: rfbC (MN200_00400).
Step 4: dTDP-4-dehydro-beta-L-rhamnose => dTDP-L-rhamnose. dTDP-L-rhamnose + NADP+ <=> dTDP-4-dehydro-beta-L-rhamnose + NADPH + H+ (R02777, EC 1.1.1.133). Catalysed by dTDP-4-dehydrorhamnose reductase: rfbD (MN200_00390).

## UDP-GalNAcA biosynthesis, UDP-GlcNAc => UDP-GalNAcA (module M01036, partly present)
Step 1: UDP-N-acetyl-alpha-D-glucosamine => UDP-N-acetyl-2-amino-2-deoxy-D-glucuronate. UDP-N-acetyl-alpha-D-glucosamine + 2 NAD+ + H2O <=> UDP-N-acetyl-2-amino-2-deoxy-D-glucuronate + 2 NADH + 2 H+ (R00421, EC 1.1.1.136). Catalysed by UDP-N-acetyl-D-glucosamine/UDP-N-acetyl-D-galactosamine dehydrogenase: tviB (MN200_00320).
Step 2: UDP-N-acetyl-2-amino-2-deoxy-D-glucuronate <=> UDP-N-acetyl-D-galactosaminuronic acid. Reaction R08706.
Step 3: From the substrate of step 1: UDP-N-acetyl-alpha-D-glucosamine => UDP-N-acetyl-D-galactosamine. Reaction R00418.
Step 4: UDP-N-acetyl-D-galactosamine => UDP-N-acetyl-D-galactosaminuronic acid. UDP-N-acetyl-D-galactosamine + 2 NAD+ + H2O <=> UDP-N-acetyl-D-galactosaminuronic acid + 2 NADH + 2 H+ (R06894, EC 1.1.1.-). Catalysed by UDP-N-acetyl-D-glucosamine/UDP-N-acetyl-D-galactosamine dehydrogenase: tviB.

## Further reactions
* D-Glucose 1-phosphate <=> UDP-glucose. UTP + D-Glucose 1-phosphate <=> Diphosphate + UDP-glucose (R00289, EC 2.7.7.9). Catalysed by UTP--glucose-1-phosphate uridylyltransferase: galU (MN200_00450).
* N-Acetyl-alpha-D-glucosamine 1-phosphate => UDP-N-acetyl-alpha-D-glucosamine. UTP + N-Acetyl-alpha-D-glucosamine 1-phosphate <=> Diphosphate + UDP-N-acetyl-alpha-D-glucosamine (R00416, EC 2.7.7.23). Catalysed by bifunctional UDP-N-acetylglucosamine pyrophosphorylase / glucosamine-1-phosphate N-acetyltransferase: glmU (MN200_00485).

## Modules complete in this genome
* CMP-KDO biosynthesis, ribulose-5P => CMP-KDO (M00063)
* dTDP-L-Rha biosynthesis, Glc-1P => dTDP-L-Rha (M00793)
